Klebsiella_oxytoca_Metacyc (JunGeng/Microbiota-D3): cob(II)yrinate a,c-diamide biosynthesis I (early cobalt insertion)
Organism: Klebsiella oxytoca
14 reactions and 13 genes.

- cobalt-precorrin-3 + S-Adenosyl-L-methionine → S-adenosyl-L-homocysteine + cobalt-precorrin-4 in the system. cobalt-precorrin-3 (C17)-methyltransferase;cobalt-precorrin 3 methyltransferase, encoded by EL226_RS06815.
- cobalt-precorrin-4 + S-Adenosyl-L-methionine → S-adenosyl-L-homocysteine + cobalt-precorrin-5A + H+ in the system. cobalt precorrin-4 (C11)-methyltransferase (EC 2.1.1.271), encoded by WP_014226631.1. PMID 9665173.
- cobalt-precorrin-5A + H2O → acetaldehyde + cobalt-precorrin-5B + H+ in the system. cobalt-precorrin 5A hydrolase (EC 3.7.1.12), encoded by WP_047722983.1.
- cobalt-precorrin-5B + S-Adenosyl-L-methionine → S-adenosyl-L-homocysteine + cobalt-precorrin-6A in the system. cobalt-precorrin-5B (C1)-methyltransferase (EC 2.1.1.195), encoded by WP_047722980.1.
- cobalt-precorrin-6A + NADH → cobalt-precorrin-6B + NAD+ in the system. cobalt-precorrin-6A reductase (EC 1.3.1.106), encoded by WP_025107437.1.
- cobalt-precorrin-6B + H+ + S-Adenosyl-L-methionine → S-adenosyl-L-homocysteine + CO2 + cobalt-precorrin-7 in the system. cobalt-precorrin-6B (C15)-methyltransferase [decarboxylating] (EC 2.1.1.196), encoded by WP_047722982.1.
- cobalt-precorrin-7 + S-Adenosyl-L-methionine → S-adenosyl-L-homocysteine + cobalt-precorrin-8 in the system. cobalt-precorrin-7 (C5)-methyltransferase (EC 2.1.1.289), encoded by WP_047722981.1.
- cobalt-precorrin-8 → cobyrinate + H+ in the system. cobalt-precorrin-8 methylmutase (EC 5.4.99.60), encoded by WP_032751067.1.
- 2 ATP + cobyrinate + 2 L-glutamine + 2 H2O → 2 ADP + cob(II)yrinate a,c-diamide + 2 L-glutamate + 2 H+ + 2 phosphate in the system. cobyrinate a,c-diamide synthase;cobyrinate A,C-diamide synthase (EC 6.3.5.11), encoded by WP_032751068.1.
- S-Adenosyl-L-methionine + uroporphyrinogen-III → S-adenosyl-L-homocysteine + precorrin-1 + H+ in the system. uroporphyrinogen-III C-methyltransferase;uroporphyrin-III (C2)-methyltransferase;S-adenosyl-L-methionine:uroporphyrinogen-III C-methyltransferase;uroporphyrinogen-III (C2)-methyltransferase, encoded by WP_004854905.1 or WP_047722992.1.
- precorrin-1 + S-Adenosyl-L-methionine → S-adenosyl-L-homocysteine + precorrin-2 in the system. uroporphyrinogen-III (C7)-methyltransferase;uroporphyrin-III (C7)-methyltransferase;precorrin-1 C-methyltransferase;S-adenosyl-L-methionine:precorrin-1 C-methyltransferase, encoded by WP_004854905.1 or WP_047722992.1.
- precorrin-2 + NAD+ → NADH + 2 H+ + sirohydrochlorin in the system. precorrin-2 dehydrogenase (EC 1.3.1.76), encoded by WP_004854905.1 or WP_047722992.1.
- Co2+ + sirohydrochlorin → cobalt-sirohydrochlorin + 2 H+ in the system. sirohydrochlorin cobaltochelatase (EC 4.99.1.3), encoded by WP_032751063.1.
- cobalt-sirohydrochlorin + S-Adenosyl-L-methionine → S-adenosyl-L-homocysteine + cobalt-factor III + H+ in the system. cobalt-sirohydrochlorin (C20)-methyltransferase (EC 2.1.1.151), encoded by WP_032751062.1.